AGORA2 Staphylococcus aureus subsp aureus 118: Squalene and cholesterol synthesis
Organism: Staphylococcus aureus subsp aureus 118
5 reactions and 6 genes.

- CoA + H+ + Hydroxymethylglutaryl-CoA ⇌ Acetoacetyl-CoA + Acetyl-CoA + H2O in the cytosol. Hydroxymethylglutaryl CoA synthase (EC 2.3.3.10), encoded by OOI_RS0111615 or OOI_RS14845. MetaNetX MNXR100660.
- ATP + (R)-mevalonate → (R)-5-phosphonatomevalonate(3-) + ADP + H+ in the cytosol. Mevalonate Kinase (ATP) Cytosol, encoded by OOI_RS0108505. MetaNetX MNXR3507.
- (R)-5-phosphonatomevalonate(3-) + ATP → (R)-5-Diphosphomevalonate + ADP in the cytosol. Phosphomevalonate Kinase, Cytosol, encoded by OOI_RS0108515. MetaNetX MNXR69766.
- (R)-5-Diphosphomevalonate + ATP → ADP + CO2 + Isopentenyl diphosphate + phosphate in the cytosol. Diphosphomevalonate Decarboxylase, Cytosol, encoded by OOI_RS0108510. MetaNetX MNXR68753.
- Isopentenyl diphosphate ⇌ Dimethylallyl diphosphate in the cytosol. Isopentenyl-Diphosphate D-Isomerase (EC 5.3.3.2), encoded by OOI_RS0101720. Rhea 23287; KEGG R01123; MetaNetX MNXR100796.

Genes: OOI_RS0108510, OOI_RS0111615, OOI_RS14845, OOI_RS0101720, OOI_RS0108505, OOI_RS0108515